One subsystem of MGYG000318321.gff (ParkinsonLab/ChickenGIT_modeling), a genome-scale metabolic model of an organism or community that the file does not name: 3 reactions and 1 gene.

reaction | equation | compartment | EC | gene rule | PMID
L-Tryptophan:2-oxoglutarate aminotransferase | 2-Oxoglutarate + L-Tryptophan ⇌ L-Glutamate + Indolepyruvate | cytosol | 2.6.1.1, 2.6.1.57, 2.6.1.27 | MGYG000318321_2_118585_119739 | -
L-Phenylalanine:2-oxoglutarate aminotransferase | 2-Oxoglutarate + L-Phenylalanine ⇌ L-Glutamate + Phenylpyruvate | cytosol | 2.6.1.1, 2.6.1.57, 2.6.1.27 | MGYG000318321_2_118585_119739 | -
5-Hydroxy-L-tryptophan:2-oxoglutarate aminotransferase | 2-Oxoglutarate + 5-Hydroxy-L-tryptophan ⇌ L-Glutamate + 5-Hydroxyindolepyruvate | cytosol | 2.6.1.1, 2.6.1.57, 2.6.1.27 | MGYG000318321_2_118585_119739 | -

Subsystem: L-phenylalanine degradation II (anaerobic)